A KEGG organism pathway
Organism: Rickettsia rickettsii Arizona (Prokaryotes > Bacteria > Alphaproteobacteria > Rickettsia)
The steps and any description are KEGG's general ones. This genome's genes are matched to them by orthology.

## Reactions
  Phenol => 4-Hydroxybenzoate. 4-Hydroxybenzoate <=> Phenol + CO2 (R01238, EC 4.1.1.61). Catalysed by flavin prenyltransferase: RPO_04490.

Name of this pathway: Degradation of aromatic compounds - Rickettsia rickettsii Arizona
KEGG pathway rra01220
Class: Pathway map
